Pathway: Biosynthesis of secondary metabolites - Fervidobacterium islandicum (part 1 of 2)
KEGG pathway fia01110
Organism: Fervidobacterium islandicum (Prokaryotes > Bacteria > Thermotogota > Fervidobacterium)
Derived from the reference map by orthology, which does not show that the pathway is active here.
Class: Pathway map

[Cysteine biosynthesis, serine => cysteine (module M00021, complete in this genome)]
1. L-Serine <=> O-Acetyl-L-serine. L-Serine + Acetyl-CoA <=> O-Acetyl-L-serine + CoA (R00586, EC 2.3.1.30). Catalysed by serine O-acetyltransferase: NA23_02895.
2. O-Acetyl-L-serine + Hydrogen sulfide <=> L-Cysteine. O-Acetyl-L-serine + Hydrogen sulfide <=> L-Cysteine + Acetate (R00897, EC 2.5.1.47). Catalysed by cysteine synthase: NA23_02890.

[Riboflavin biosynthesis, plants and bacteria, GTP => riboflavin/FMN/FAD (module M00125, partly present)]
1. GTP <=> 2,5-Diamino-6-(5-phospho-D-ribosylamino)pyrimidin-4(3H)-one. GTP + 4 H2O <=> Formate + 2,5-Diamino-6-(5-phospho-D-ribosylamino)pyrimidin-4(3H)-one + 2 Orthophosphate (R00425, EC 3.5.4.25). Catalysed by 3,4-dihydroxy 2-butanone 4-phosphate synthase / GTP cyclohydrolase II: NA23_03860.
2. 2,5-Diamino-6-(5-phospho-D-ribosylamino)pyrimidin-4(3H)-one <=> 5-Amino-6-(5'-phosphoribosylamino)uracil. 2,5-Diamino-6-(5-phospho-D-ribosylamino)pyrimidin-4(3H)-one + H2O <=> 5-Amino-6-(5'-phosphoribosylamino)uracil + Ammonia (R03459, EC 3.5.4.26). Catalysed by diaminohydroxyphosphoribosylaminopyrimidine deaminase / 5-amino-6-(5-phosphoribosylamino)uracil reductase: ribD (NA23_03850).
3. 5-Amino-6-(5'-phosphoribosylamino)uracil <=> 5-Amino-6-(5'-phospho-D-ribitylamino)uracil. 5-Amino-6-(5'-phospho-D-ribitylamino)uracil + NADP+ <=> 5-Amino-6-(5'-phosphoribosylamino)uracil + NADPH + H+ (R03458, EC 1.1.1.193). Catalysed by diaminohydroxyphosphoribosylaminopyrimidine deaminase / 5-amino-6-(5-phosphoribosylamino)uracil reductase: ribD.
4. 5-Amino-6-(5'-phospho-D-ribitylamino)uracil <=> 5-Amino-6-(1-D-ribitylamino)uracil. Reaction R07280. No gene is listed for this step.
5. New starting compound: D-Ribulose 5-phosphate <=> L-3,4-Dihydroxybutan-2-one 4-phosphate. D-Ribulose 5-phosphate <=> L-3,4-Dihydroxybutan-2-one 4-phosphate + Formate (R07281, EC 4.1.99.12). Catalysed by 3,4-dihydroxy 2-butanone 4-phosphate synthase / GTP cyclohydrolase II: NA23_03860.
6. 5-Amino-6-(1-D-ribitylamino)uracil + L-3,4-Dihydroxybutan-2-one 4-phosphate <=> 6,7-Dimethyl-8-(D-ribityl)lumazine. 5-Amino-6-(1-D-ribitylamino)uracil + L-3,4-Dihydroxybutan-2-one 4-phosphate <=> 6,7-Dimethyl-8-(D-ribityl)lumazine + 2 H2O + Orthophosphate (R04457, EC 2.5.1.78). Catalysed by 6,7-dimethyl-8-ribityllumazine synthase: ribH (NA23_03865).
7. 6,7-Dimethyl-8-(D-ribityl)lumazine <=> Riboflavin. 2 6,7-Dimethyl-8-(D-ribityl)lumazine <=> Riboflavin + 5-Amino-6-(1-D-ribitylamino)uracil (R00066, EC 2.5.1.9). Catalysed by riboflavin synthase: NA23_03855.
8. Riboflavin <=> FMN. ATP + Riboflavin <=> ADP + FMN (R00549, EC 2.7.1.26). Catalysed by riboflavin kinase / FMN adenylyltransferase: ribF (NA23_01095).
9. FMN <=> FAD. ATP + FMN <=> Diphosphate + FAD (R00161, EC 2.7.7.2). Catalysed by riboflavin kinase / FMN adenylyltransferase: ribF.

[Lysine biosynthesis, DAP aminotransferase pathway, aspartate => lysine (module M00527, partly present)]
1. L-Aspartate <=> 4-Phospho-L-aspartate. ATP + L-Aspartate <=> ADP + 4-Phospho-L-aspartate (R00480, EC 2.7.2.4). Catalysed by aspartate kinase: NA23_01855; bifunctional aspartokinase / homoserine dehydrogenase 1: NA23_08210.
2. 4-Phospho-L-aspartate <=> L-Aspartate 4-semialdehyde. L-Aspartate 4-semialdehyde + Orthophosphate + NADP+ <=> 4-Phospho-L-aspartate + NADPH + H+ (R02291, EC 1.2.1.11). Catalysed by aspartate-semialdehyde dehydrogenase: NA23_01830.
3. L-Aspartate 4-semialdehyde <=> (2S,4S)-4-Hydroxy-2,3,4,5-tetrahydrodipicolinate. L-Aspartate 4-semialdehyde + Pyruvate <=> (2S,4S)-4-Hydroxy-2,3,4,5-tetrahydrodipicolinate + H2O (R10147, EC 4.3.3.7). Catalysed by 4-hydroxy-tetrahydrodipicolinate synthase: dapA (NA23_01840).
4. (2S,4S)-4-Hydroxy-2,3,4,5-tetrahydrodipicolinate <=> 2,3,4,5-Tetrahydrodipicolinate. 2,3,4,5-Tetrahydrodipicolinate + NAD+ + H2O <=> (2S,4S)-4-Hydroxy-2,3,4,5-tetrahydrodipicolinate + NADH + H+ (R04198, EC 1.17.1.8). Catalysed by 4-hydroxy-tetrahydrodipicolinate reductase: NA23_01845. Alternatively: 2,3,4,5-Tetrahydrodipicolinate + NADP+ + H2O <=> (2S,4S)-4-Hydroxy-2,3,4,5-tetrahydrodipicolinate + NADPH + H+ (R04199, EC 1.17.1.8). Catalysed by 4-hydroxy-tetrahydrodipicolinate reductase: NA23_01845.
5. 2,3,4,5-Tetrahydrodipicolinate <=> LL-2,6-Diaminoheptanedioate. Reaction R07613. No gene is listed for this step.
6. LL-2,6-Diaminoheptanedioate <=> meso-2,6-Diaminoheptanedioate (R02735, EC 5.1.1.7). Catalysed by diaminopimelate epimerase: dapF (NA23_01835).
7. meso-2,6-Diaminoheptanedioate <=> L-Lysine. meso-2,6-Diaminoheptanedioate <=> L-Lysine + CO2 (R00451, EC 4.1.1.20). Catalysed by diaminopimelate decarboxylase: lysA (NA23_02400).

[C5 isoprenoid biosynthesis, non-mevalonate pathway (module M00096, partly present)]
1. D-Glyceraldehyde 3-phosphate + Pyruvate <=> 1-Deoxy-D-xylulose 5-phosphate. Pyruvate + D-Glyceraldehyde 3-phosphate <=> 1-Deoxy-D-xylulose 5-phosphate + CO2 (R05636, EC 2.2.1.7). Catalysed by 1-deoxy-D-xylulose-5-phosphate synthase: dxs (NA23_00255).
2. 1-Deoxy-D-xylulose 5-phosphate <=> 2-C-Methyl-D-erythritol 4-phosphate. 2-C-Methyl-D-erythritol 4-phosphate + NADP+ <=> 1-Deoxy-D-xylulose 5-phosphate + NADPH + H+ (R05688, EC 1.1.1.267). Catalysed by 1-deoxy-D-xylulose-5-phosphate reductoisomerase: dxr (NA23_06495).
3. 2-C-Methyl-D-erythritol 4-phosphate <=> 4-(Cytidine 5'-diphospho)-2-C-methyl-D-erythritol. Reaction R05633. No gene is listed for this step.
4. 4-(Cytidine 5'-diphospho)-2-C-methyl-D-erythritol <=> 2-Phospho-4-(cytidine 5'-diphospho)-2-C-methyl-D-erythritol. 4-(Cytidine 5'-diphospho)-2-C-methyl-D-erythritol + ATP <=> 2-Phospho-4-(cytidine 5'-diphospho)-2-C-methyl-D-erythritol + ADP (R05634, EC 2.7.1.148). Catalysed by 4-diphosphocytidyl-2-C-methyl-D-erythritol kinase: ispE (NA23_09890).
5. 2-Phospho-4-(cytidine 5'-diphospho)-2-C-methyl-D-erythritol <=> 2-C-Methyl-D-erythritol 2,4-cyclodiphosphate. Reaction R05637. No gene is listed for this step.
6. 2-C-Methyl-D-erythritol 2,4-cyclodiphosphate <=> 1-Hydroxy-2-methyl-2-butenyl 4-diphosphate. 2-C-Methyl-D-erythritol 2,4-cyclodiphosphate + 2 Reduced ferredoxin <=> 1-Hydroxy-2-methyl-2-butenyl 4-diphosphate + H2O + 2 Oxidized ferredoxin (R08689, EC 1.17.7.1). Catalysed by (E)-4-hydroxy-3-methylbut-2-enyl-diphosphate synthase: ispG (NA23_06485). Alternatively: 1-Hydroxy-2-methyl-2-butenyl 4-diphosphate + H2O + Oxidized flavodoxin <=> 2-C-Methyl-D-erythritol 2,4-cyclodiphosphate + Reduced flavodoxin (R10859, EC 1.17.7.3). Catalysed by (E)-4-hydroxy-3-methylbut-2-enyl-diphosphate synthase: ispG.
7. 1-Hydroxy-2-methyl-2-butenyl 4-diphosphate <=> Isopentenyl diphosphate. Reaction R05884. No gene is listed for this step.
8. Isopentenyl diphosphate <=> Dimethylallyl diphosphate. Reaction R01123. No gene is listed for this step.

[Pantothenate biosynthesis, valine/L-aspartate => pantothenate (module M00119, partly present)]
1. L-Valine <=> 3-Methyl-2-oxobutanoic acid. L-Valine + 2-Oxoglutarate <=> 3-Methyl-2-oxobutanoic acid + L-Glutamate (R01214, EC 2.6.1.42). Catalysed by branched-chain amino acid aminotransferase: NA23_05395.
2. 3-Methyl-2-oxobutanoic acid <=> 2-Dehydropantoate. 5,10-Methylenetetrahydrofolate + 3-Methyl-2-oxobutanoic acid + H2O <=> Tetrahydrofolate + 2-Dehydropantoate (R01226, EC 2.1.2.11). Catalysed by 3-methyl-2-oxobutanoate hydroxymethyltransferase: panB (NA23_09535).
3. 2-Dehydropantoate <=> (R)-Pantoate. Reaction R02472. No gene is listed for this step.
4. New starting compound: L-Aspartate <=> beta-Alanine. L-Aspartate <=> beta-Alanine + CO2 (R00489, EC 4.1.1.11). Catalysed by aspartate 1-decarboxylase: NA23_07630.
5. (R)-Pantoate + beta-Alanine <=> Pantothenate. ATP + (R)-Pantoate + beta-Alanine <=> AMP + Diphosphate + Pantothenate (R02473, EC 6.3.2.1). Catalysed by pantoate--beta-alanine ligase: panC (NA23_09035).

[Threonine biosynthesis, aspartate => homoserine => threonine (module M00018, partly present)]
1. L-Aspartate <=> 4-Phospho-L-aspartate. Reaction R00480 (NA23_01855, NA23_08210), as in step 1 of module M00527.
2. 4-Phospho-L-aspartate <=> L-Aspartate 4-semialdehyde. Reaction R02291 (NA23_01830), as in step 2 of module M00527.
3. L-Aspartate 4-semialdehyde <=> L-Homoserine. L-Homoserine + NAD+ <=> L-Aspartate 4-semialdehyde + NADH + H+ (R01773, EC 1.1.1.3). Catalysed by bifunctional aspartokinase / homoserine dehydrogenase 1: NA23_08210. Alternatively: L-Homoserine + NADP+ <=> L-Aspartate 4-semialdehyde + NADPH + H+ (R01775, EC 1.1.1.3). Catalysed by bifunctional aspartokinase / homoserine dehydrogenase 1: NA23_08210.
4. L-Homoserine <=> O-Phospho-L-homoserine. Reaction R01771. No gene is listed for this step.
5. O-Phospho-L-homoserine <=> L-Threonine. Reaction R01466. No gene is listed for this step.

[Trehalose biosynthesis, D-glucose-1P => trehalose (module M00565, partly present)]
1. D-Glucose 1-phosphate <=> ADP-glucose. ATP + D-Glucose 1-phosphate <=> Diphosphate + ADP-glucose (R00948, EC 2.7.7.27). Catalysed by glucose-1-phosphate adenylyltransferase: glgD (NA23_00310), NA23_00315.
2. ADP-glucose <=> Amylose. ADP-glucose + Amylose <=> ADP + Amylose (R02421, EC 2.4.1.21). Catalysed by starch synthase: NA23_02610.
3. Amylose <=> Starch (R02110, EC 2.4.1.18). Catalysed by 1,4-alpha-glucan branching enzyme: NA23_06010.
4. Starch <=> Maltodextrin. Starch + n H2O <=> (n+1) Maltodextrin (R11261, EC 3.2.1.68). Catalysed by isoamylase: glgX (NA23_01170).
5. Maltodextrin <=> 1-alpha-D-[(1->4)-alpha-D-Glucosyl](n-1)-alpha-D-glucopyranoside. Reaction R01824. No gene is listed for this step.
6. 1-alpha-D-[(1->4)-alpha-D-Glucosyl](n-1)-alpha-D-glucopyranoside <=> alpha,alpha-Trehalose. Reaction R11256. No gene is listed for this step.

[C10-C20 isoprenoid biosynthesis, bacteria (module M00364, partly present)]
1. Dimethylallyl diphosphate + Isopentenyl diphosphate <=> Geranyl diphosphate. Dimethylallyl diphosphate + Isopentenyl diphosphate <=> Diphosphate + Geranyl diphosphate (R01658, EC 2.5.1.1). Catalysed by geranylgeranyl diphosphate synthase, type I: NA23_01165.
2. Geranyl diphosphate + Isopentenyl diphosphate <=> trans,trans-Farnesyl diphosphate. Geranyl diphosphate + Isopentenyl diphosphate <=> Diphosphate + trans,trans-Farnesyl diphosphate (R02003, EC 2.5.1.10). Catalysed by geranylgeranyl diphosphate synthase, type I: NA23_01165.
3. trans,trans-Farnesyl diphosphate + Isopentenyl diphosphate <=> Geranylgeranyl diphosphate. trans,trans-Farnesyl diphosphate + Isopentenyl diphosphate <=> Diphosphate + Geranylgeranyl diphosphate (R02061, EC 2.5.1.29). Catalysed by geranylgeranyl diphosphate synthase, type I: NA23_01165.

[dTDP-L-Rha biosynthesis, Glc-1P => dTDP-L-Rha (module M00793, partly present)]
1. D-Glucose 1-phosphate <=> dTDP-glucose. dTTP + D-Glucose 1-phosphate <=> Diphosphate + dTDP-glucose (R02328, EC 2.7.7.24). Catalysed by glucose-1-phosphate thymidylyltransferase: rfbA (NA23_00715), rfbA (NA23_09225), NA23_09345.
2. dTDP-glucose <=> dTDP-4-oxo-6-deoxy-D-glucose. dTDP-glucose <=> dTDP-4-oxo-6-deoxy-D-glucose + H2O (R06513, EC 4.2.1.46). Catalysed by dTDP-glucose 4,6-dehydratase: rfbB (NA23_00730), rfbB (NA23_09240).
3. dTDP-4-oxo-6-deoxy-D-glucose <=> dTDP-4-dehydro-beta-L-rhamnose. Reaction R06514. No gene is listed for this step.
4. dTDP-4-dehydro-beta-L-rhamnose <=> dTDP-L-rhamnose. Reaction R02777. No gene is listed for this step.

[Further reactions]
- Acetyl-CoA <=> Acetoacetyl-CoA. 2 Acetyl-CoA <=> CoA + Acetoacetyl-CoA (R00238, EC 2.3.1.9). Catalysed by acetyl-CoA C-acetyltransferase: NA23_01200.
- (S)-3-Methyl-2-oxopentanoic acid <=> L-Isoleucine. L-Isoleucine + 2-Oxoglutarate <=> (S)-3-Methyl-2-oxopentanoic acid + L-Glutamate (R02199, EC 2.6.1.42). Catalysed by branched-chain amino acid aminotransferase: NA23_05395.
- L-Histidinol phosphate <=> L-Histidinol. L-Histidinol phosphate + H2O <=> L-Histidinol + Orthophosphate (R03013, EC 3.1.3.15). Catalysed by histidinol-phosphatase (PHP family): NA23_03375.
- L-Glutamate <=> L-Glutamyl-tRNA(Glu). tRNA(Glu) + L-Glutamate + ATP <=> L-Glutamyl-tRNA(Glu) + Diphosphate + AMP (R05578, EC 6.1.1.17). Catalysed by glutamyl-tRNA synthetase: gltX (NA23_04835).
- Glyoxylate + L-Glutamate <=> 2-Oxoglutarate + Glycine. Glycine + 2-Oxoglutarate <=> Glyoxylate + L-Glutamate (R00372, EC 2.6.1.-). Catalysed by 2-aminoadipate transaminase: NA23_02020.
- Glycine <=> L-Serine. 5,10-Methylenetetrahydrofolate + Glycine + H2O <=> Tetrahydrofolate + L-Serine (R00945, EC 2.1.2.1). Catalysed by glycine hydroxymethyltransferase: NA23_01915.
- Hydroxypyruvate <=> D-Glycerate. D-Glycerate + NAD+ <=> Hydroxypyruvate + NADH + H+ (R01388, EC 1.1.1.26, 1.1.1.81). Catalysed by glyoxylate reductase: NA23_03610; hydroxypyruvate reductase: NA23_02010.
- Hydroxypyruvate <=> D-Glycerate. D-Glycerate + NADP+ <=> Hydroxypyruvate + NADPH + H+ (R01392, EC 1.1.1.81). Catalysed by hydroxypyruvate reductase: NA23_02010.
- Glycine <=> Ammonia. Glycine + Tetrahydrofolate + NAD+ <=> 5,10-Methylenetetrahydrofolate + Ammonia + CO2 + NADH + H+ (R01221, EC 1.4.1.27). Catalysed by glycine cleavage system P protein (glycine dehydrogenase) subunit 1: gcvPA (NA23_05435); glycine cleavage system P protein (glycine dehydrogenase) subunit 2: gcvPB (NA23_05430); dihydrolipoyl dehydrogenase: lpdA (NA23_03995); glycine cleavage system T protein (aminomethyltransferase): gcvT (NA23_05440); glycine cleavage system H protein: gcvH (NA23_06365).
- D-Fructose 6-phosphate <=> D-Mannose 6-phosphate. D-Mannose 6-phosphate <=> D-Fructose 6-phosphate (R00772, EC 5.3.1.8). Catalysed by mannose-6-phosphate isomerase: NA23_07640.
- D-Mannose 6-phosphate <=> D-Mannose 1-phosphate (R01818, EC 5.4.2.8). Catalysed by phosphomannomutase: NA23_01585.
- Anthraniloyl-CoA <=> 2-Methylquinolin-4-ol. Anthraniloyl-CoA + 2 Malonyl-CoA <=> 2-Methylquinolin-4-ol + 3 CO2 + 3 CoA (R12049, EC 2.3.1.-). Catalysed by acyl carrier protein: acpP (NA23_04365), acpP (NA23_07645).
- Indoleglycerol phosphate <=> Indole. Indoleglycerol phosphate <=> Indole + D-Glyceraldehyde 3-phosphate (R02340, EC 4.2.1.20). Catalysed by tryptophan synthase beta chain: NA23_06285.
- L-Methionine <=> S-Adenosyl-L-methionine. Orthophosphate + Diphosphate + S-Adenosyl-L-methionine <=> ATP + L-Methionine + H2O (R00177, EC 2.5.1.6). Catalysed by S-adenosylmethionine synthetase: metK (NA23_02120).
- Ammonia <=> L-Glutamine. ATP + L-Glutamate + Ammonia <=> ADP + Orthophosphate + L-Glutamine (R00253, EC 6.3.1.2). Catalysed by glutamine synthetase: NA23_03820, glnA (NA23_09350).
- Carbamoyl phosphate <=> L-Citrulline. Carbamoyl phosphate + L-Ornithine <=> Orthophosphate + L-Citrulline (R01398, EC 2.1.3.3). Catalysed by ornithine carbamoyltransferase: argF (NA23_04765).
- Indoleglycerol phosphate <=> L-Tryptophan. L-Serine + Indoleglycerol phosphate <=> L-Tryptophan + D-Glyceraldehyde 3-phosphate + H2O (R02722, EC 4.2.1.20). Catalysed by tryptophan synthase beta chain: NA23_06285.
- Phenylpyruvate <=> L-Phenylalanine. L-Phenylalanine + 2-Oxoglutarate <=> Phenylpyruvate + L-Glutamate (R00694, EC 2.6.1.1). Catalysed by aspartate aminotransferase: NA23_05425, NA23_07795.
- L-Ornithine <=> D-Ornithine (R00672, EC 5.1.1.12). Catalysed by ornithine racemase: NA23_03810.
- 4,4'-Diaponeurosporenic acid <=> Glucosyl-4,4'-diaponeurosporenoate (R07655, EC 2.4.1.-). Catalysed by 4,4'-diaponeurosporenoate glycosyltransferase: NA23_05785.
- trans,trans-Farnesyl diphosphate <=> di-trans,poly-cis-Undecaprenyl diphosphate. trans,trans-Farnesyl diphosphate + 8 Isopentenyl diphosphate <=> di-trans,poly-cis-Undecaprenyl diphosphate + 8 Diphosphate (R06447, EC 2.5.1.31). Catalysed by undecaprenyl diphosphate synthase: uppS (NA23_00335).
- S-Farnesyl protein <=> Protein C-terminal S-farnesyl-L-cysteine. S-Farnesyl protein + H2O <=> Protein C-terminal S-farnesyl-L-cysteine + Peptide (R09845, EC 3.4.24.84). Catalysed by STE24 endopeptidase: NA23_08365.
- Acyl-carrier protein + Malonyl-CoA <=> Malonyl-[acyl-carrier protein]. Malonyl-CoA + Acyl-carrier protein <=> CoA + Malonyl-[acyl-carrier protein] (R01626, EC 2.3.1.39). Catalysed by [acyl-carrier-protein] S-malonyltransferase: fabD (NA23_04340).
- cis-beta-D-Glucosyl-2-hydroxycinnamate <=> cis-2-Hydroxycinnamate. cis-beta-D-Glucosyl-2-hydroxycinnamate + H2O <=> cis-2-Hydroxycinnamate + D-Glucose (R04998, EC 3.2.1.21). Catalysed by beta-glucosidase: NA23_02495, NA23_03895, bglX (NA23_05980); beta-glucosidase: NA23_00190.
- Malonyl-CoA <=> Dodecanoyl-[acyl-carrier protein]. Malonyl-CoA + Acetyl-CoA <=> Dodecanoyl-[acyl-carrier protein] (R11671). Catalysed by 3-oxoacyl-[acyl-carrier protein] reductase: NA23_01205, fabG (NA23_04330); [acyl-carrier-protein] S-malonyltransferase: fabD.
- L-Aspartate <=> Oxaloacetate. L-Aspartate + 2-Oxoglutarate <=> Oxaloacetate + L-Glutamate (R00355, EC 2.6.1.1). Catalysed by aspartate aminotransferase: NA23_05425, NA23_07795.
- Oxaloacetate <=> Phosphoenolpyruvate. ATP + Oxaloacetate <=> ADP + Phosphoenolpyruvate + CO2 (R00341, EC 4.1.1.49). Catalysed by phosphoenolpyruvate carboxykinase (ATP): NA23_09150.
- Pyruvate <=> Phosphoenolpyruvate. ATP + Pyruvate <=> ADP + Phosphoenolpyruvate (R00200, EC 2.7.1.40). Catalysed by pyruvate kinase: pyk (NA23_06355).
- Pyruvate <=> Acetyl-CoA. Pyruvate + CoA + NAD+ <=> Acetyl-CoA + CO2 + NADH + H+ (R00209, EC 1.2.1.104). Catalysed by dihydrolipoyl dehydrogenase: lpdA.
- Pyruvate <=> Acetyl-CoA. 2 Reduced ferredoxin + Acetyl-CoA + CO2 + 2 H+ <=> 2 Oxidized ferredoxin + Pyruvate + CoA (R01196, EC 1.2.7.1, 1.2.7.11). Catalysed by pyruvate ferredoxin oxidoreductase alpha subunit: porA (NA23_05995); pyruvate ferredoxin oxidoreductase beta subunit: NA23_05990; pyruvate ferredoxin oxidoreductase delta subunit: NA23_06000; pyruvate ferredoxin oxidoreductase gamma subunit: NA23_06005; 2-oxoglutarate/2-oxoacid ferredoxin oxidoreductase subunit alpha: NA23_01795, NA23_02050, NA23_08065; 2-oxoglutarate/2-oxoacid ferredoxin oxidoreductase subunit beta: NA23_01790, NA23_02055, NA23_05625.
- L-Tyrosine <=> 3-(4-Hydroxyphenyl)pyruvate. L-Tyrosine + 2-Oxoglutarate <=> 3-(4-Hydroxyphenyl)pyruvate + L-Glutamate (R00734, EC 2.6.1.1). Catalysed by aspartate aminotransferase: NA23_05425, NA23_07795.
- Dimethylallyl diphosphate <=> tRNA containing 6-isopentenyladenosine. Dimethylallyl diphosphate + tRNA adenine <=> Diphosphate + tRNA containing 6-isopentenyladenosine (R01122, EC 2.5.1.75). Catalysed by tRNA dimethylallyltransferase: miaA (NA23_03735).
- 2-Oxoglutarate <=> Succinyl-CoA. 2 Reduced ferredoxin + Succinyl-CoA + CO2 + 2 H+ <=> 2 Oxidized ferredoxin + 2-Oxoglutarate + CoA (R01197, EC 1.2.7.11, 1.2.7.3). Catalysed by 2-oxoglutarate/2-oxoacid ferredoxin oxidoreductase subunit alpha: NA23_01795, NA23_02050, NA23_08065; 2-oxoglutarate/2-oxoacid ferredoxin oxidoreductase subunit beta: NA23_01790, NA23_02055, NA23_05625; 2-oxoglutarate ferredoxin oxidoreductase subunit delta: NA23_02045, NA23_08070; 2-oxoglutarate ferredoxin oxidoreductase subunit gamma: NA23_02060, NA23_05620.
- 2-Oxoglutarate <=> Succinyl-CoA. 2-Oxoglutarate + CoA + NAD+ <=> Succinyl-CoA + CO2 + NADH + H+ (R08549, EC 1.2.1.105). Catalysed by dihydrolipoyl dehydrogenase: lpdA.
- L-Glutamate <=> 2-Oxoglutarate. 2 L-Glutamate + NADP+ <=> L-Glutamine + 2-Oxoglutarate + NADPH + H+ (R00114, EC 1.4.1.13). Catalysed by glutamate synthase (NADPH) small chain: NA23_10135.
- L-Glutamate <=> L-Glutamyl 5-phosphate. ATP + L-Glutamate <=> ADP + L-Glutamyl 5-phosphate (R00239, EC 2.7.2.11). Catalysed by glutamate 5-kinase: proB (NA23_10080).
- 3-Phospho-D-glycerate <=> 3-Phospho-D-glyceroyl phosphate. ATP + 3-Phospho-D-glycerate <=> ADP + 3-Phospho-D-glyceroyl phosphate (R01512, EC 2.7.2.3). Catalysed by phosphoglycerate kinase: pgk (NA23_01655).
- L-Serine <=> Pyruvate. L-Serine <=> Pyruvate + Ammonia (R00220, EC 4.3.1.17). Catalysed by L-serine dehydratase: sdaAB (NA23_09270), sdaAA (NA23_09275).
- L-Serine <=> O-Phospho-L-serine. O-Phospho-L-serine + H2O <=> L-Serine + Orthophosphate (R00582, EC 3.1.3.3). Catalysed by phosphoserine phosphatase: NA23_00945.
